Valine, leucine and isoleucine biosynthesis - Shewanella baltica OS155
KEGG pathway sbl00290
Organism: Shewanella baltica OS155 (Prokaryotes > Bacteria > other Gammaproteobacteria > Shewanella)
The steps and any description are KEGG's general ones. This genome's genes are matched to them by orthology.
Class: Metabolism > Amino acid metabolism

Valine/isoleucine biosynthesis, pyruvate => valine / 2-oxobutanoate => isoleucine (module M00019, complete in this genome):
1. Pyruvate => (S)-2-Acetolactate. (S)-2-Acetolactate + CO2 <=> 2 Pyruvate (R00226, EC 2.2.1.6). Catalysed by acetolactate synthase I/II/III large subunit: Sbal_2386, Sbal_4031; acetolactate synthase I/III small subunit: Sbal_2387; acetolactate synthase II small subunit: Sbal_4030.
2. (S)-2-Acetolactate <=> 3-Hydroxy-3-methyl-2-oxobutanoic acid (R05071, EC 1.1.1.86). Catalysed by ketol-acid reductoisomerase: Sbal_4032.
3. 3-Hydroxy-3-methyl-2-oxobutanoic acid <=> (R)-2,3-Dihydroxy-3-methylbutanoate. (R)-2,3-Dihydroxy-3-methylbutanoate + NADP+ <=> 3-Hydroxy-3-methyl-2-oxobutanoic acid + NADPH + H+ (R04440, EC 1.1.1.86). Catalysed by ketol-acid reductoisomerase: Sbal_4032.
  Alternative to steps 2-3: (S)-2-Acetolactate => (R)-2,3-Dihydroxy-3-methylbutanoate. (R)-2,3-Dihydroxy-3-methylbutanoate + NADP+ <=> (S)-2-Acetolactate + NADPH + H+ (R04439, EC 1.1.1.86). Catalysed by ketol-acid reductoisomerase: Sbal_4032.
4. (R)-2,3-Dihydroxy-3-methylbutanoate => 3-Methyl-2-oxobutanoic acid. (R)-2,3-Dihydroxy-3-methylbutanoate <=> 3-Methyl-2-oxobutanoic acid + H2O (R04441, EC 4.2.1.9). Catalysed by dihydroxy-acid dehydratase: Sbal_4029.
5. 3-Methyl-2-oxobutanoic acid => L-Valine. L-Valine + 2-Oxoglutarate <=> 3-Methyl-2-oxobutanoic acid + L-Glutamate (R01214, EC 2.6.1.42). Catalysed by branched-chain amino acid aminotransferase: Sbal_4053.
6. New starting compound: 2-Oxobutanoate => (S)-2-Aceto-2-hydroxybutanoate. Pyruvate + 2-Oxobutanoate <=> (S)-2-Aceto-2-hydroxybutanoate + CO2 (R08648, EC 2.2.1.6). Catalysed by acetolactate synthase I/II/III large subunit: Sbal_2386, Sbal_4031; acetolactate synthase I/III small subunit: Sbal_2387; acetolactate synthase II small subunit: Sbal_4030.
7. (S)-2-Aceto-2-hydroxybutanoate <=> (R)-3-Hydroxy-3-methyl-2-oxopentanoate (R05069, EC 1.1.1.86). Catalysed by ketol-acid reductoisomerase: Sbal_4032.
8. (R)-3-Hydroxy-3-methyl-2-oxopentanoate <=> (R)-2,3-Dihydroxy-3-methylpentanoate. (R)-2,3-Dihydroxy-3-methylpentanoate + NADP+ <=> (R)-3-Hydroxy-3-methyl-2-oxopentanoate + NADPH + H+ (R05068, EC 1.1.1.86). Catalysed by ketol-acid reductoisomerase: Sbal_4032.
9. (R)-2,3-Dihydroxy-3-methylpentanoate => (S)-3-Methyl-2-oxopentanoic acid. (R)-2,3-Dihydroxy-3-methylpentanoate <=> (S)-3-Methyl-2-oxopentanoic acid + H2O (R05070, EC 4.2.1.9). Catalysed by dihydroxy-acid dehydratase: Sbal_4029.
10. (S)-3-Methyl-2-oxopentanoic acid => L-Isoleucine. L-Isoleucine + 2-Oxoglutarate <=> (S)-3-Methyl-2-oxopentanoic acid + L-Glutamate (R02199, EC 2.6.1.42). Catalysed by branched-chain amino acid aminotransferase: Sbal_4053.

Leucine biosynthesis, 2-oxoisovalerate => 2-oxoisocaproate (module M00432, complete in this genome):
1. 3-Methyl-2-oxobutanoic acid + Acetyl-CoA => alpha-Isopropylmalate. alpha-Isopropylmalate + CoA <=> Acetyl-CoA + 3-Methyl-2-oxobutanoic acid + H2O (R01213, EC 2.3.3.13). Catalysed by 2-isopropylmalate synthase: Sbal_0386.
2. alpha-Isopropylmalate <=> (2R,3S)-3-Isopropylmalate. alpha-Isopropylmalate <=> 2-Isopropylmaleate + H2O (R03968, EC 4.2.1.33). Catalysed by 3-isopropylmalate/(R)-2-methylmalate dehydratase large subunit: Sbal_0388; 3-isopropylmalate/(R)-2-methylmalate dehydratase small subunit: Sbal_0389. Then: (2R,3S)-3-Isopropylmalate <=> 2-Isopropylmaleate + H2O (R04001, EC 4.2.1.33). Catalysed by 3-isopropylmalate/(R)-2-methylmalate dehydratase large subunit: Sbal_0388; 3-isopropylmalate/(R)-2-methylmalate dehydratase small subunit: Sbal_0389.
3. (2R,3S)-3-Isopropylmalate => 4-Methyl-2-oxopentanoate. (2R,3S)-3-Isopropylmalate + NAD+ <=> (2S)-2-Isopropyl-3-oxosuccinate + NADH + H+ (R04426, EC 1.1.1.85). Catalysed by 3-isopropylmalate dehydrogenase: Sbal_0387. Then: 4-Methyl-2-oxopentanoate + CO2 <=> (2S)-2-Isopropyl-3-oxosuccinate (R01652). Non-enzymatic.

Isoleucine biosynthesis, pyruvate => 2-oxobutanoate (module M00535, partly present):
1. Pyruvate => (R)-2-Methylmalate. Reaction R07399. No gene is listed for this step.
2. (R)-2-Methylmalate => 2-Methylmaleate. (R)-2-Methylmalate <=> 2-Methylmaleate + H2O (R03896, EC 4.2.1.35). Catalysed by 3-isopropylmalate/(R)-2-methylmalate dehydratase large subunit: Sbal_0388; 3-isopropylmalate/(R)-2-methylmalate dehydratase small subunit: Sbal_0389.
3. 2-Methylmaleate => D-erythro-3-Methylmalate. 2-Methylmaleate + H2O <=> D-erythro-3-Methylmalate (R03898, EC 4.2.1.35). Catalysed by 3-isopropylmalate/(R)-2-methylmalate dehydratase large subunit: Sbal_0388; 3-isopropylmalate/(R)-2-methylmalate dehydratase small subunit: Sbal_0389.
4. D-erythro-3-Methylmalate => 2-Oxobutanoate. 2-Oxobutanoate + CO2 + NADH + H+ <=> D-erythro-3-Methylmalate + NAD+ (R00994, EC 1.1.1.85). Catalysed by 3-isopropylmalate dehydrogenase: Sbal_0387.

Further reactions:
  L-Threonine => 2-Oxobutanoate. L-Threonine <=> 2-Oxobutanoate + Ammonia (R00996, EC 4.3.1.19). Catalysed by threonine dehydratase: Sbal_4028.
  3-Methyl-2-oxobutanoic acid <=> L-Valine. L-Valine + Pyruvate <=> 3-Methyl-2-oxobutanoic acid + L-Alanine (R01215, EC 2.6.1.66). Catalysed by alanine-synthesizing transaminase: Sbal_2235, Sbal_4521.
  3-Methyl-2-oxobutanoic acid => L-Valine. L-Valine + H2O + NAD+ <=> 3-Methyl-2-oxobutanoic acid + Ammonia + NADH + H+ (R01434, EC 1.4.1.9). Catalysed by leucine dehydrogenase: Sbal_2483.
  (S)-3-Methyl-2-oxopentanoic acid => L-Isoleucine. L-Isoleucine + NAD+ + H2O <=> (S)-3-Methyl-2-oxopentanoic acid + Ammonia + NADH + H+ (R02196, EC 1.4.1.9). Catalysed by leucine dehydrogenase: Sbal_2483.
  L-Leucine <=> 4-Methyl-2-oxopentanoate. L-Leucine + H2O + NAD+ <=> 4-Methyl-2-oxopentanoate + Ammonia + NADH + H+ (R01088, EC 1.4.1.9). Catalysed by leucine dehydrogenase: Sbal_2483.
  L-Leucine <=> 4-Methyl-2-oxopentanoate. L-Leucine + 2-Oxoglutarate <=> 4-Methyl-2-oxopentanoate + L-Glutamate (R01090, EC 2.6.1.42). Catalysed by branched-chain amino acid aminotransferase: Sbal_4053.

Modules complete in this genome:
  Valine/isoleucine biosynthesis, pyruvate => valine / 2-oxobutanoate => isoleucine (M00019)
  Isoleucine biosynthesis, threonine => 2-oxobutanoate => isoleucine (M00570)
  Leucine biosynthesis, 2-oxoisovalerate => 2-oxoisocaproate (M00432)
